One subsystem of bin27.mdl (vicru93/Community-scale-metabolic-modelling-in-AD), a genome-scale metabolic model of an organism or community that the file does not name: 4 reactions.
The model file names no subsystems; reactions are grouped by the subsystem or pathway that their identifiers have in BiGG, VMH, KEGG or MetaCyc, so a group may be only a fragment of its pathway.

reaction | equation | compartment | EC | gene rule | PMID
Fatty acid oxidation (n-C16:1) | 7 NADH + PPi + AMP + 8 Acetyl-CoA + 2 H+ + 6 FADH2 → 7 H2O + ATP + 7 NAD + 8 CoA + 6 FAD + hexadecenoate | cytosol | - | - | -
fatty acid synthase (n-C18:0) | 2 NADPH + 3 H+ + Malonyl-CoA + Palmitate → H2O + 2 NADP + CoA + CO2 + ocdca | cytosol | - | - | -
fatty acid synthase (n-C8:0), lumped reaction | 6 NADPH + Acetyl-CoA + 8 H+ + 3 Malonyl-CoA → octanoate + 2 H2O + 6 NADP + 4 CoA + 3 CO2 | cytosol | - | - | -
fatty acid synthase (n-C10:0) | 2 NADPH + 3 H+ + Malonyl-CoA + octanoate → H2O + 2 NADP + CoA + CO2 + Decanoate | cytosol | - | - | -

Subsystem: Fatty Acid Metabolism